Cardiolipin Biosynthesis CL(14:0/16:1(9Z)/18:2(9Z,12Z)/20:3(5Z,8Z,11Z)) (SMP0082949, PW083967)

Organism: Caenorhabditis elegans
Category: Metabolite Pathway / Metabolic

Reactions and transport
1. NADH + Dihydroxyacetone phosphate + Hydrogen Ion => NAD + Glycerol 3-phosphate; catalyst: Glycerol-3-phosphate dehydrogenase [NAD(+)], cytoplasmic (gpdh-2)
2. Tetradecanoyl-CoA + Glycerol 3-phosphate => Coenzyme A + LPA(14:0/0:0); catalyst: Probable glycerol-3-phosphate acyltransferase, mitochondrial (acl-6)
3. LPA(14:0/0:0) + Palmitoleyl-CoA => Coenzyme A + PA(14:0/16:1(9Z)); catalyst: Putative 1-acyl-sn-glycerol-3-phosphate acyltransferase acl-1 (acl-1)
4. Transport: PA(14:0/16:1(9Z)) [Mitochondrial Outer Membrane] => PA(14:0/16:1(9Z)) [Mitochondrial Inner Membrane]
5. Cytidine triphosphate + PA(14:0/16:1(9Z)) => CDP-DG(14:0/16:1(9Z)) + Pyrophosphate; catalyst: Phosphatidate cytidylyltransferase (cdgs-1); EC 2.7.7.41
6. CDP-DG(14:0/16:1(9Z)) + Glycerol 3-phosphate => Cytidine monophosphate + PGP(14:0/16:1(9Z)); catalyst: CDP-diacylglycerol--glycerol-3-phosphate 3-phosphatidyltransferase (pgs-1); EC 2.7.8.5
7. Water + PGP(14:0/16:1(9Z)) => PG(14:0/16:1(9Z)) + Phosphate; catalyst: Uncharacterized protein (F13D11.3)
8. CDP-DG(18:2(9Z,12Z)/20:3(5Z,8Z,11Z)) + PG(14:0/16:1(9Z)) => Cytidine monophosphate + CL(14:0/16:1(9Z)/18:2(9Z,12Z)/20:3(5Z,8Z,11Z)); catalyst: Probable cardiolipin synthase (CMP-forming) (crls-1)

Linked pathways
Glycolysis via Dihydroxyacetone phosphate

Proteins
Probable glycerol-3-phosphate dehydrogenase 2 (gpdh-2, P34517); Probable cardiolipin synthase (CMP-forming) (crls-1, O01916); Uncharacterized protein (F13D11.3, Q19388); CDP-diacylglycerol--glycerol-3-phosphate 3-phosphatidyltransferase (pgs-1, Q9BL79); Phosphatidate cytidylyltransferase (cdgs-1, P53439); Putative 1-acyl-sn-glycerol-3-phosphate acyltransferase acl-1 (acl-1, Q93841); Probable glycerol-3-phosphate acyltransferase, mitochondrial (acl-6, Q22949)

Metabolites
CDP-DG(14:0/16:1(9Z)); CDP-DG(18:2(9Z,12Z)/20:3(5Z,8Z,11Z)); CL(14:0/16:1(9Z)/18:2(9Z,12Z)/20:3(5Z,8Z,11Z)); Coenzyme A; Cytidine monophosphate; Cytidine triphosphate; Dihydroxyacetone phosphate; Glycerol 3-phosphate; Hydrogen Ion; LPA(14:0/0:0); NAD; NADH; PA(14:0/16:1(9Z)); PG(14:0/16:1(9Z)); PGP(14:0/16:1(9Z)); Palmitoleyl-CoA; Phosphate; Pyrophosphate; Tetradecanoyl-CoA; Water

Summary
Cardiolipin (CL) is an important component of the inner mitochondrial membrane where it constitutes about 20% of the total lipid composition. It is essential for the optimal function of numerous enzymes that are involved in mitochondrial energy metabolism (Wikipedia). Cardiolipin biosynthesis occurs mainly in the mitochondria, but there also exists an alternative synthesis route for CDP-diacylglycerol that takes place in the endoplasmic reticulum. This second route may supplement this pathway. All membrane-localized enzymes are coloured dark green in the image. First, dihydroxyacetone phosphate (or glycerone phosphate) from glycolysis is used by the cytosolic enzyme glycerol-3-phosphate dehydrogenase [NAD(+)] to synthesize sn-glycerol 3-phosphate. Second, the mitochondrial outer membrane enzyme glycerol-3-phosphate acyltransferase esterifies an acyl-group to the sn-1 position of sn-glycerol 3-phosphate to form 1-acyl-sn-glycerol 3-phosphate (lysophosphatidic acid or LPA). Third, the enzyme 1-acyl-sn-glycerol-3-phosphate acyltransferase converts LPA into phosphatidic acid (PA or 1,2-diacyl-sn-glycerol 3-phosphate) by esterifying an acyl-group to the sn-2 position of the glycerol backbone. PA is then transferred to the inner mitochondrial membrane to continue cardiolipin synthesis. Fourth, magnesium-dependent phosphatidate cytidylyltransferase catalyzes the conversion of PA into CDP-diacylglycerol. Fifth, CDP-diacylglycerol--glycerol-3-phosphate 3-phosphatidyltransferase synthesizes phosphatidylglycerophosphate (PGP). Sixth, phosphatidylglycerophosphatase and protein-tyrosine phosphatase dephosphorylates PGP to form phosphatidylglycerol (PG). Last, cardiolipin synthase catalyzes the synthesis of cardiolipin by transferring a phosphatidyl group from a second CDP-diacylglycerol to PG.

References
PMID 22409430, PMID 28978773, PMID 26121959, PMID 7906398, PMID 9851916, PMID 24449268